A KEGG organism pathway
Organism: Burkholderia thailandensis MSMB121 (Prokaryotes > Bacteria > Betaproteobacteria > Burkholderia)
The steps and any description are KEGG's general ones. This genome's genes are matched to them by orthology.

## Reactions
* Formaldehyde => Formate. Formaldehyde + NAD+ + H2O <=> Formate + NADH + H+ (R00604, EC 1.2.1.46). Catalysed by glutathione-independent formaldehyde dehydrogenase: fdhA (BTI_5374).
* Chloroacetaldehyde => Chloroacetic acid. Chloroacetaldehyde + NAD+ + H2O <=> Chloroacetic acid + NADH + H+ (R05286, EC 1.2.1.3). Catalysed by aldehyde dehydrogenase (NAD+): BTI_1765, BTI_2813.
* Chloroacetic acid => Glycolate. Chloroacetic acid + H2O <=> Glycolate + Hydrochloric acid (R05287, EC 3.8.1.2, 3.8.1.3). Catalysed by 2-haloacid dehalogenase: dehII (BTI_1440), dehII (BTI_5120); haloacetate dehalogenase: BTI_3401.
* trans-3-Chloro-2-propene-1-ol => trans-3-Chloroallyl aldehyde. trans-3-Chloro-2-propene-1-ol + NAD+ <=> trans-3-Chloroallyl aldehyde + NADH + H+ (R05233, EC 1.1.1.1). Catalysed by S-(hydroxymethyl)glutathione dehydrogenase / alcohol dehydrogenase: BTI_3001; alcohol dehydrogenase, propanol-preferring: BTI_5049, BTI_5072.
* trans-3-Chloroallyl aldehyde => trans-3-Chloroacrylic acid. trans-3-Chloroallyl aldehyde + H2O <=> trans-3-Chloroacrylic acid + 2 H+ (R05237, EC 1.2.1.3). Catalysed by aldehyde dehydrogenase (NAD+): BTI_1765, BTI_2813.
* cis-3-Chloro-2-propene-1-ol => cis-3-Chloroallyl aldehyde. cis-3-Chloro-2-propene-1-ol + NAD+ <=> cis-3-Chloroallyl aldehyde + NADH + H+ (R05234, EC 1.1.1.1). Catalysed by S-(hydroxymethyl)glutathione dehydrogenase / alcohol dehydrogenase: BTI_3001; alcohol dehydrogenase, propanol-preferring: BTI_5049, BTI_5072.
* cis-3-Chloroallyl aldehyde => cis-3-Chloroacrylic acid. cis-3-Chloroallyl aldehyde + H2O <=> cis-3-Chloroacrylic acid + 2 H+ (R05238, EC 1.2.1.3). Catalysed by aldehyde dehydrogenase (NAD+): BTI_1765, BTI_2813.

The pathway described above: Chloroalkane and chloroalkene degradation - Burkholderia thailandensis MSMB121
KEGG pathway btd00625
Class: Metabolism > Xenobiotics biodegradation and metabolism
